KEGG-3 (Salb-GEM): Biosynthesis of type II polyketide products
Organism: Streptomyces albus J1074
34 reactions and 20 genes.

- NADPH + Oxygen + H+ + Anhydrotetracycline <-> H2O + NADP+ + 5a,11a-Dehydrotetracycline in the system. anhydrotetracycline,NADPH:oxygen oxidoreductase (6-hydroxylating) (EC 1.14.13.38), encoded by WP_003949013.1. Included by getKEGGModelFromOrganism (using HMMs)
- NADPH + Oxygen + H+ + 5a,11a-Dehydrotetracycline <-> H2O + NADP+ + 5a,11a-Dehydrooxytetracycline in the system. 5a,11a-dehydrotetracycline,NADPH:oxygen oxidoreductase (5-hydroxylating) (EC 1.14.13.234), encoded by WP_003949013.1. Included by getKEGGModelFromOrganism (using HMMs)
- NADPH + Oxygen + H+ + 4-Hydroxy-6-methylpretetramide <-> H2O + NADP+ + 4-Keto-anhydrotetracycline in the system. 4-hydroxy-6-methylpretetramide,NADPH:oxygen oxidoreductase (12a-hydroxylating) (EC 1.14.13.233), encoded by WP_015507918.1 or WP_003949013.1. Included by getKEGGModelFromOrganism (using HMMs)
- 2 NADPH + 2 Oxygen + 2 H+ + 6-Methylpretetramide <-> 2 H2O + 2 NADP+ + 4-Keto-anhydrotetracycline in the system. 6-methylpretetramide,NADPH:oxygen oxidoreductase (4,12a-hydroxylating) (EC 1.14.13.232, 1.14.13.233), encoded by WP_015507918.1 or WP_003949013.1. Included by getKEGGModelFromOrganism (using HMMs)
- 4-Keto-anhydrotetracycline <-> 4-Amino-anhydrotetracycline in the system. R09197, encoded by WP_003950670.1. Included by getKEGGModelFromOrganism (using HMMs)
- NAD+ + Reduced FMN <-> NADH + FMN + H+ in the system. FMNH2:NAD+ oxidoreductase (EC 1.5.1.36, 1.5.1.39, 1.5.1.41, 1.5.1.42), encoded by WP_008412057.1 or WP_003952262.1. Included by getKEGGModelFromOrganism (using HMMs)
- Tetrangomycin <-> Rabelomycin in the system. rxn04491, encoded by WP_003946506.1 or WP_003949013.1. Included by getKEGGModelFromOrganism (using HMMs)
- UWM6 <-> Rabelomycin in the system. R09341, encoded by WP_003949013.1. Included by getKEGGModelFromOrganism (using HMMs)
- Rabelomycin <-> 11-Deoxylandomycinone in the system. R09346, encoded by WP_003946506.1 or WP_003949013.1. Included by getKEGGModelFromOrganism (using HMMs)
- 11-Deoxylandomycinone <-> Landomycin H in the system. R09347, encoded by WP_015506850.1 or WP_003946506.1 or WP_003949013.1. Included by getKEGGModelFromOrganism (using HMMs)
- Landomycin H <-> 8-D-Olivosyl-landomycin in the system. R09357, encoded by WP_015506850.1 or WP_003946506.1 or WP_003949013.1. Included by getKEGGModelFromOrganism (using HMMs)
- 8-D-Olivosyl-landomycin <-> Landomycin D in the system. R09348, encoded by WP_015506850.1 or WP_003946506.1 or WP_003949013.1. Included by getKEGGModelFromOrganism (using HMMs)
- Landomycin D <-> Landomycin E in the system. R09349, encoded by WP_003951747.1. Included by getKEGGModelFromOrganism (using HMMs)
- Urdamycinone B + dTDP-beta-L-rhodinose <-> dTDP + 100-1 in the system. rxn04494, encoded by WP_003951747.1. Included by getKEGGModelFromOrganism (using HMMs)
- dTDP-D-olivose + 100-1 <-> dTDP + Urdamycin B in the system. dTDP-D-olivose:compound-100-1 O-beta-D-olivosyltransferase (EC 2.4.1.-), encoded by WP_003951747.1. Included by getKEGGModelFromOrganism (using HMMs)
- dTDP-D-olivose + 104-2 + dTDP-beta-L-rhodinose <-> 2 dTDP + 124-1 in the system. R06662, encoded by WP_003951747.1. Included by getKEGGModelFromOrganism (using HMMs)
- dTDP-D-olivose + Urdamycinone F + 2 dTDP-beta-L-rhodinose <-> 3 dTDP + Urdamycin F in the system. R06664, encoded by WP_003951747.1. Included by getKEGGModelFromOrganism (using HMMs)
- Aquayamycin + dTDP-beta-L-rhodinose <-> dTDP + 100-2 in the system. rxn04501, encoded by WP_003951747.1. Included by getKEGGModelFromOrganism (using HMMs)
- 100-2 + dTDP-beta-L-rhodinose <-> dTDP + Urdamycin G in the system. rxn04502, encoded by WP_003951747.1. Included by getKEGGModelFromOrganism (using HMMs)
- dTDP-D-olivose + Urdamycin G <-> dTDP + Urdamycin A in the system. dTDP-D-olivose:urdamycin-G D-olivosyltransferase (EC 2.4.1.-), encoded by WP_003951747.1. Included by getKEGGModelFromOrganism (using HMMs)
- dTDP-D-olivose + UWM6 <-> dTDP + C1'-C9-Glycosylated UWM6 in the system. dTDP-D-olivose:UWM6 9-C-beta-D-olivosyltransferase (EC 2.4.1.-), encoded by WP_003951747.1. Included by getKEGGModelFromOrganism (using HMMs)
- dTDP-L-rhamnose + 8-Demethyltetracenomycin C <-> dTDP + 8-Demethyl-8-alpha-L-rhamnosyltetracenomycin C in the system. dTDP-beta-L-rhamnose:8-demethyltetracenomycin-C alpha-L-rhamnosyltransferase (EC 2.4.1.331), encoded by WP_003951150.1 or WP_015508234.1. Included by getKEGGModelFromOrganism (using HMMs)
- S-Adenosyl-L-methionine + 8-Demethyl-8-alpha-L-rhamnosyltetracenomycin C <-> S-Adenosyl-L-homocysteine + 8-Demethyl-8-(2-O-methyl-alpha-L-rhamnosyl)tetracenomycin C in the system. S-adenosyl-L-methionine:8-demethyl-8-alpha-L-rhamnosyltetracenomycin-C 2'-O-methyltransferase (EC 2.1.1.305), encoded by WP_003951150.1 or WP_015508234.1. Included by getKEGGModelFromOrganism (using HMMs)
- S-Adenosyl-L-methionine + Pretetramid <-> S-Adenosyl-L-homocysteine + 6-Methylpretetramide in the system. S-adenosyl-L-methionine:pretetramid C-methyltransferase (EC 2.1.1.-), encoded by WP_015506789.1. Included by getKEGGModelFromOrganism (using HMMs)
- S-Adenosyl-L-methionine + 8-Demethyl-8-(2-O-methyl-alpha-L-rhamnosyl)tetracenomycin C <-> S-Adenosyl-L-homocysteine + 8-Demethyl-8-(2,3-di-O-methyl-alpha-L-rhamnosyl)tetracenomycin C in the system. S-adenosyl-L-methionine:8-demethyl-8-(2-methoxy-alpha-L-rhamnosyl)tetracenomycin-C 3'-O-methyltransferase (EC 2.1.1.306), encoded by WP_003951150.1 or WP_015508234.1. Included by getKEGGModelFromOrganism (using HMMs)
- Tetracenomycin D3 <-> Tetracenomycin B3 in the system. rxn04533, encoded by WP_015506789.1. Included by getKEGGModelFromOrganism (using HMMs)
- NADPH + H+ + Octaketide bicyclic intermediate <-> NADP+ + (S)-Chiral alcohol in the system. R09306 (EC 1.1.1.-), encoded by WP_003946447.1. Included by getKEGGModelFromOrganism (using HMMs)
- (S)-Chiral alcohol <-> (S)-Hemiketal in the system. R09307, encoded by WP_003946447.1. Included by getKEGGModelFromOrganism (using HMMs)
- (S)-Hemiketal <-> H2O + (S)-DNPA in the system. R09308 (EC 4.2.1.-), encoded by WP_003946447.1. Included by getKEGGModelFromOrganism (using HMMs)
- (S)-DNPA <-> 6-Deoxydihydrokalafungin in the system. rxn04527, encoded by WP_015508323.1 or WP_003948183.1. Included by getKEGGModelFromOrganism (using HMMs)
- NADPH + H+ + Octaketide bicyclic intermediate <-> NADP+ + (R)-Chiral alcohol in the system. R09309 (EC 1.1.1.-), encoded by WP_003947246.1 or WP_003951438.1 or WP_015506940.1 or WP_003947165.1 or WP_003950303.1 or WP_003946893.1. Included by getKEGGModelFromOrganism (using HMMs)
- (R)-Chiral alcohol <-> (R)-Hemiketal in the system. R09310, encoded by WP_003947246.1 or WP_003951438.1 or WP_015506940.1 or WP_003947165.1 or WP_003950303.1 or WP_003946893.1. Included by getKEGGModelFromOrganism (using HMMs)
- UWM6 <-> H2O + 2,3-Dehydro-UWM6 in the system. R09342, encoded by WP_003949013.1. Included by getKEGGModelFromOrganism (using HMMs)
- 2,3-Dehydro-UWM6 <-> Dehydrorabelomycin in the system. R09343, encoded by WP_003949013.1. Included by getKEGGModelFromOrganism (using HMMs)